One subsystem of 17522 (SBRG/Pseudomonas_putida_GEMs), a genome-scale metabolic model of an organism or community that the file does not name: 5 reactions and 5 genes.
The model file names no subsystems; reactions are grouped by the subsystem or pathway that their identifiers have in BiGG, VMH, KEGG or MetaCyc, so a group may be only a fragment of its pathway.

1. adenosylcobinamide phosphate synthase, EC 6.3.1.10
   Adenosyl-cobyric acid + 1-Aminopropan-2-ol + ATP → Adenosyl cobinamide + ADP + H+ + Phosphate  (cytosol)
   Genes: PP_1676 and PP_1675

2. adenosylcobinamide phosphate synthase, EC 6.3.1.10
   Adenosyl-cobyric acid + D-1-Aminopropan-2-ol O-phosphate + ATP → Adenosyl cobinamide phosphate + ADP + H+ + Phosphate  (cytosol)
   Genes: PP_1676 and PP_1675

3. Cob(II)yrinate a,c-diamide synthase (glutamine-hydrolysing)
   2 ATP + Cobyrinate + 2 L-Glutamine + H2O → 2 ADP + Cob(II)yrinate a,c diamide + 2 L-Glutamate + H+ + Diphosphate  (cytosol)
   Genes: 12633_01240

4. cob II yrinic acid a c diamide reductase
   2 Cob(II)yrinate a,c diamide + NADH → 2 Cob(I)yrinate a,c diamide + H+ + NAD+  (cytosol)
   Genes: PP_1674
   MetaNetX MNXR96983

5. Precorrin-5 C1-methyltransferase, EC 2.1.1.-
   S-Adenosyl-L-methionine + Cobalt-precorrin 5 + H2O → Acetaldehyde + S-Adenosyl-L-homocysteine + Cobalt-precorrin 6 + H+  (cytosol)
   Genes: 12633_04953

Genes: PP_1676, PP_1675, PP_1674, 12633_01240, 12633_04953

Subsystem: Vitamins and Cofactor Biosynthesis